Pathway: Biosynthesis of secondary metabolites - Agrobacterium tumefaciens S33 (part 3 of 3)
KEGG pathway ata01110
Organism: Agrobacterium tumefaciens S33 (Prokaryotes > Bacteria > Alphaproteobacteria > Agrobacterium)
Genes are placed on KEGG's reference pathway by orthology. The organism may not use every step.

[Further reactions]
* N-Acetyl-L-glutamate 5-semialdehyde <=> N-Acetyl-L-glutamate 5-phosphate. N-Acetyl-L-glutamate 5-semialdehyde + Orthophosphate + NADP+ <=> N-Acetyl-L-glutamate 5-phosphate + NADPH + H+ (R03443, EC 1.2.1.38). Catalysed by N-acetyl-gamma-glutamyl-phosphate reductase: AWN88_11575.
* L-Ornithine <=> Putrescine. L-Ornithine <=> Putrescine + CO2 (R00670, EC 4.1.1.17). Catalysed by ornithine decarboxylase: AWN88_10500.
* L-Ornithine <=> L-Proline. L-Ornithine <=> L-Proline + Ammonia (R00671, EC 4.3.1.12). Catalysed by ornithine cyclodeaminase: AWN88_05785.
* sn-Glycerol 3-phosphate <=> Glycerone phosphate. sn-Glycerol 3-phosphate + NAD+ <=> Glycerone phosphate + NADH + H+ (R00842, EC 1.1.1.94). Catalysed by glycerol-3-phosphate dehydrogenase (NAD(P)+): AWN88_18125.
* sn-Glycerol 3-phosphate <=> Glycerone phosphate. sn-Glycerol 3-phosphate + NADP+ <=> Glycerone phosphate + NADPH + H+ (R00844, EC 1.1.1.94). Catalysed by glycerol-3-phosphate dehydrogenase (NAD(P)+): AWN88_18125.
* sn-Glycerol 3-phosphate <=> Glycerone phosphate. sn-Glycerol 3-phosphate + FAD <=> Glycerone phosphate + FADH2 (R00848, EC 1.1.5.3). Catalysed by glycerol-3-phosphate dehydrogenase: AWN88_06395, AWN88_06500, AWN88_08575, AWN88_09410.
* sn-Glycerol 3-phosphate <=> 1-Acyl-sn-glycerol 3-phosphate. Acyl phosphate + sn-Glycerol 3-phosphate <=> 1-Acyl-sn-glycerol 3-phosphate + Orthophosphate (R12241, EC 2.3.1.275). Catalysed by acyl phosphate:glycerol-3-phosphate acyltransferase: AWN88_11855.
* D-Ribulose 5-phosphate <=> D-Xylulose 5-phosphate (R01529, EC 5.1.3.1). Catalysed by ribulose-phosphate 3-epimerase: AWN88_14420.
* 2-Polyprenyl-6-methoxyphenol <=> 2-Polyprenyl-6-methoxy-1,4-benzoquinone. 2-Polyprenyl-6-methoxyphenol + Oxygen <=> 2-Polyprenyl-6-methoxy-1,4-benzoquinone + H2O (R08773, EC 1.14.13.-). Catalysed by 2-octaprenyl-6-methoxyphenol hydroxylase: AWN88_13905, AWN88_18630.
* 2-Polyprenyl-6-methoxy-1,4-benzoquinone <=> 2-Polyprenyl-3-methyl-6-methoxy-1,4-benzoquinone. 2-Polyprenyl-6-methoxy-1,4-benzoquinone + S-Adenosyl-L-methionine <=> 2-Polyprenyl-3-methyl-6-methoxy-1,4-benzoquinone + S-Adenosyl-L-homocysteine (R08774). Catalysed by demethylmenaquinone methyltransferase / 2-methoxy-6-polyprenyl-1,4-benzoquinol methylase: AWN88_21150.
* D-Fructose 1,6-bisphosphate <=> Glycerone phosphate + D-Glyceraldehyde 3-phosphate (R01068, EC 4.1.2.13). Catalysed by fructose-bisphosphate aldolase, class I: AWN88_08045.
* D-Glyceraldehyde 3-phosphate <=> Glycerone phosphate (R01015, EC 5.3.1.1). Catalysed by triosephosphate isomerase (TIM): AWN88_13115.
* D-Glyceraldehyde 3-phosphate <=> 3-Phospho-D-glyceroyl phosphate. D-Glyceraldehyde 3-phosphate + Orthophosphate + NAD+ <=> 3-Phospho-D-glyceroyl phosphate + NADH + H+ (R01061, EC 1.2.1.12). Catalysed by glyceraldehyde 3-phosphate dehydrogenase (phosphorylating): gapA (AWN88_08060).
* D-Glyceraldehyde 3-phosphate + D-Fructose 6-phosphate <=> D-Erythrose 4-phosphate + D-Xylulose 5-phosphate. D-Fructose 6-phosphate + D-Glyceraldehyde 3-phosphate <=> D-Erythrose 4-phosphate + D-Xylulose 5-phosphate (R01067, EC 2.2.1.1). Catalysed by transketolase: AWN88_02790, AWN88_02795, AWN88_08065.
* D-Glyceraldehyde 3-phosphate + Sedoheptulose 7-phosphate <=> D-Xylulose 5-phosphate + D-Ribose 5-phosphate. Sedoheptulose 7-phosphate + D-Glyceraldehyde 3-phosphate <=> D-Ribose 5-phosphate + D-Xylulose 5-phosphate (R01641, EC 2.2.1.1). Catalysed by transketolase: AWN88_02790, AWN88_02795, AWN88_08065.
* D-Ribose 5-phosphate <=> 5-Phospho-alpha-D-ribose 1-diphosphate. ATP + D-Ribose 5-phosphate <=> AMP + 5-Phospho-alpha-D-ribose 1-diphosphate (R01049, EC 2.7.6.1). Catalysed by ribose-phosphate pyrophosphokinase: AWN88_16020.
* D-Ribose 5-phosphate <=> D-Ribulose 5-phosphate (R01056, EC 5.3.1.6). Catalysed by ribose 5-phosphate isomerase A: AWN88_13085.
* D-Glyceraldehyde 3-phosphate + Sedoheptulose 7-phosphate <=> D-Erythrose 4-phosphate + D-Fructose 6-phosphate. Sedoheptulose 7-phosphate + D-Glyceraldehyde 3-phosphate <=> D-Erythrose 4-phosphate + D-Fructose 6-phosphate (R08575, EC 2.2.1.2). Catalysed by transaldolase: AWN88_09990.
* D-Fructose 6-phosphate <=> D-Fructose 1,6-bisphosphate. Diphosphate + D-Fructose 6-phosphate <=> Orthophosphate + D-Fructose 1,6-bisphosphate (R00764, EC 2.7.1.90). Catalysed by diphosphate-dependent phosphofructokinase: AWN88_15550.
* 2-Oxoadipate <=> Glutaryl-CoA. 2-Oxoadipate + CoA + NAD+ <=> Glutaryl-CoA + CO2 + NADH + H+ (R01933, EC 1.2.1.-). Catalysed by dihydrolipoyl dehydrogenase: AWN88_12320, AWN88_18040; 2-oxoglutarate dehydrogenase E2 component (dihydrolipoamide succinyltransferase): AWN88_18055.
* Glutaryl-CoA <=> Crotonoyl-CoA. Glutaryl-CoA + Electron-transferring flavoprotein <=> Crotonoyl-CoA + Reduced electron-transferring flavoprotein + CO2 (R02488, EC 1.3.8.6). Catalysed by glutaryl-CoA dehydrogenase: AWN88_09770.
* Indole <=> L-Tryptophan. L-Serine + Indole <=> L-Tryptophan + H2O (R00674, EC 4.2.1.20). Catalysed by tryptophan synthase alpha chain: trpA; tryptophan synthase beta chain: AWN88_19120.
* Shikimate <=> 3-Dehydroshikimate. Shikimate + PQQ <=> 3-Dehydroshikimate + PQQH2 (R02415, EC 1.1.5.8). Catalysed by quinate dehydrogenase (quinone): AWN88_03700.
* L-Arginine <=> Urea + L-Ornithine. L-Arginine + H2O <=> L-Ornithine + Urea (R00551, EC 3.5.3.1). Catalysed by arginase: AWN88_05790.
* Agmatine <=> Putrescine. Agmatine + H2O <=> Putrescine + Urea (R01157, EC 3.5.3.11). Catalysed by agmatinase: AWN88_11580.
* Propanoyl-CoA <=> (S)-Methylmalonyl-CoA. ATP + Propanoyl-CoA + HCO3- <=> ADP + Orthophosphate + (S)-Methylmalonyl-CoA (R01859, EC 6.4.1.3). Catalysed by propionyl-CoA carboxylase alpha subunit: AWN88_08560; propionyl-CoA carboxylase beta subunit: AWN88_08540; acetyl-CoA/propionyl-CoA/long-chain acyl-CoA carboxylase, biotin carboxylase, biotin carboxyl carrier protein: AWN88_06580.
* Prephenate <=> 3-(4-Hydroxyphenyl)pyruvate. Prephenate + NAD+ <=> 3-(4-Hydroxyphenyl)pyruvate + CO2 + NADH + H+ (R01728, EC 1.3.1.12). Catalysed by cyclohexadieny/prephenate dehydrogenase: AWN88_08410.
* Isocitrate <=> Oxalosuccinate. Isocitrate + NADP+ <=> Oxalosuccinate + NADPH + H+ (R01899, EC 1.1.1.42). Catalysed by isocitrate dehydrogenase: AWN88_14570.
* Oxalosuccinate <=> 2-Oxoglutarate. Oxalosuccinate <=> 2-Oxoglutarate + CO2 (R00268, EC 1.1.1.42). Catalysed by isocitrate dehydrogenase: AWN88_14570.
* (S)-Malate <=> Oxaloacetate. (S)-Malate + Quinone <=> Oxaloacetate + Hydroquinone (R00361, EC 1.1.5.4). Catalysed by malate dehydrogenase (quinone): AWN88_23685.
* (S)-Malate <=> Fumarate. (S)-Malate <=> Fumarate + H2O (R01082, EC 4.2.1.2). Catalysed by fumarate hydratase, class II: fumC (AWN88_13100).
* D-Glucose 1-phosphate <=> alpha-D-Glucose 6-phosphate (R00959, EC 5.4.2.2). Catalysed by phosphoglucomutase: AWN88_05475.
* alpha-D-Glucose 6-phosphate <=> beta-D-Glucose 6-phosphate (R02739, EC 5.3.1.9). Catalysed by glucose-6-phosphate isomerase: AWN88_21565.
* beta-D-Glucose 6-phosphate <=> D-Glucono-1,5-lactone 6-phosphate. beta-D-Glucose 6-phosphate + NADP+ <=> D-Glucono-1,5-lactone 6-phosphate + NADPH + H+ (R02736, EC 1.1.1.363, 1.1.1.49). Catalysed by glucose-6-phosphate 1-dehydrogenase: AWN88_22355.
* D-Glucono-1,5-lactone 6-phosphate <=> 6-Phospho-D-gluconate. D-Glucono-1,5-lactone 6-phosphate + H2O <=> 6-Phospho-D-gluconate (R02035, EC 3.1.1.31). Catalysed by 6-phosphogluconolactonase: AWN88_22350.
* 6-Phospho-D-gluconate <=> D-Ribulose 5-phosphate. 6-Phospho-D-gluconate + NADP+ <=> D-Ribulose 5-phosphate + CO2 + NADPH + H+ (R01528, EC 1.1.1.44). Catalysed by 6-phosphogluconate dehydrogenase: AWN88_12435.
* 6-Phospho-D-gluconate <=> D-Ribulose 5-phosphate. 6-Phospho-D-gluconate + NAD+ <=> D-Ribulose 5-phosphate + CO2 + NADH + H+ (R10221, EC 1.1.1.343). Catalysed by 6-phosphogluconate dehydrogenase: AWN88_12435.
* beta-D-Glucose 6-phosphate <=> D-Glucono-1,5-lactone 6-phosphate. beta-D-Glucose 6-phosphate + NAD+ <=> D-Glucono-1,5-lactone 6-phosphate + NADH + H+ (R10907, EC 1.1.1.363). Catalysed by glucose-6-phosphate 1-dehydrogenase: AWN88_22355.
* alpha-D-Glucose 6-phosphate <=> beta-D-Fructose 6-phosphate (R02740, EC 5.3.1.9). Catalysed by glucose-6-phosphate isomerase: AWN88_21565.
* alpha-D-Glucose 6-phosphate <=> D-Fructose 6-phosphate (R13199, EC 5.3.1.9). Catalysed by glucose-6-phosphate isomerase: AWN88_21565.
* D-Glucose 1-phosphate <=> D-Glucose 6-phosphate (R08639, EC 5.4.2.2). Catalysed by phosphoglucomutase: AWN88_05475.
* D-Glucose 6-phosphate <=> D-Glucose. ATP + D-Glucose <=> ADP + D-Glucose 6-phosphate (R00299, EC 2.7.1.2). Catalysed by glucokinase: AWN88_20515.
* D-Glucono-1,5-lactone <=> D-Gluconic acid. D-Glucono-1,5-lactone + H2O <=> D-Gluconic acid (R01519, EC 3.1.1.17). Catalysed by gluconolactonase: AWN88_05690.
* D-Gluconic acid <=> 6-Phospho-D-gluconate. ATP + D-Gluconic acid <=> ADP + 6-Phospho-D-gluconate (R01737, EC 2.7.1.12). Catalysed by gluconokinase: AWN88_20565.
* D-Glucose <=> D-Glucono-1,5-lactone. D-Glucose + Ubiquinone <=> D-Glucono-1,5-lactone + Ubiquinol (R06620, EC 1.1.5.2). Catalysed by quinoprotein glucose dehydrogenase: AWN88_05185.
* D-Glucose 6-phosphate <=> D-Fructose 6-phosphate (R00771, EC 5.3.1.9). Catalysed by glucose-6-phosphate isomerase: AWN88_21565.
* 1D-myo-Inositol 3-phosphate <=> myo-Inositol. 1D-myo-Inositol 3-phosphate + H2O <=> myo-Inositol + Orthophosphate (R01187, EC 3.1.3.25). Catalysed by myo-inositol-1(or 4)-monophosphatase: AWN88_02085, AWN88_02875, AWN88_04045, AWN88_04095, AWN88_08000, AWN88_23115.
* myo-Inositol <=> 2,4,6/3,5-Pentahydroxycyclohexanone. myo-Inositol + NAD+ <=> 2,4,6/3,5-Pentahydroxycyclohexanone + NADH + H+ (R01183, EC 1.1.1.18). Catalysed by myo-inositol 2-dehydrogenase / D-chiro-inositol 1-dehydrogenase: AWN88_05775, AWN88_10425.
* Starch <=> D-Glucose 1-phosphate. Starch + Orthophosphate <=> Amylose + D-Glucose 1-phosphate (R02111, EC 2.4.1.1). Catalysed by glycogen phosphorylase: AWN88_05455.
* Starch <=> Maltose + Dextrin. Starch <=> Dextrin + Maltose (R02112, EC 3.2.1.1). Catalysed by alpha-amylase: AWN88_06585.
* Maltodextrin <=> Maltose. Maltodextrin + H2O <=> Maltose (R11262, EC 3.2.1.1). Catalysed by alpha-amylase: AWN88_06585.
* L-Homoserine <=> O-Succinyl-L-homoserine. Succinyl-CoA + L-Homoserine <=> CoA + O-Succinyl-L-homoserine (R01777, EC 2.3.1.46). Catalysed by homoserine O-succinyltransferase/O-acetyltransferase: AWN88_18460.
* Succinate <=> Succinyl-CoA. ATP + Succinate + CoA <=> ADP + Orthophosphate + Succinyl-CoA (R00405, EC 6.2.1.5). Catalysed by succinyl-CoA synthetase alpha subunit: AWN88_18065; succinyl-CoA synthetase beta subunit: sucC (AWN88_18070).
* Succinate <=> Fumarate. Quinone + Succinate <=> Hydroquinone + Fumarate (R02164, EC 1.3.5.1). Catalysed by succinate dehydrogenase flavoprotein subunit: AWN88_18095; succinate dehydrogenase iron-sulfur subunit: AWN88_18090; succinate dehydrogenase cytochrome b subunit: AWN88_18105; succinate dehydrogenase membrane anchor subunit: AWN88_18100.
* Succinate <=> Succinyl-CoA. Succinyl-CoA + Acetate <=> Acetyl-CoA + Succinate (R10343, EC 2.8.3.18). Catalysed by succinyl-CoA:acetate CoA-transferase: AWN88_21520.
* L-Threonine <=> Glycine. L-Threonine <=> Glycine + Acetaldehyde (R00751, EC 4.1.2.48). Catalysed by threonine aldolase: AWN88_07825.
* L-Threonine <=> 2-Oxobutanoate. L-Threonine <=> 2-Oxobutanoate + Ammonia (R00996, EC 4.3.1.19). Catalysed by threonine dehydratase: eutB, AWN88_11385, AWN88_18535.
* Penicillin <=> Penicilloic acid. Penicillin + H2O <=> Penicilloic acid (R06363, EC 3.5.2.6). Catalysed by beta-lactamase class A: AWN88_03810.
* Fe-coproporphyrin III <=> Coproporphyrin III. Fe-coproporphyrin III + 2 H+ <=> Coproporphyrin III + Fe2+ (R11329, EC 4.99.1.9). Catalysed by protoporphyrin/coproporphyrin ferrochelatase: hemH.
* Aminofructose 6-phosphate <=> Iminoerythrose 4-phosphate. Aminofructose 6-phosphate + D-Ribose 5-phosphate <=> Iminoerythrose 4-phosphate + Sedoheptulose 7-phosphate (R06590, EC 2.2.1.1). Catalysed by transketolase: AWN88_02790, AWN88_02795, AWN88_08065.
* AMP <=> ADP. ATP + AMP <=> 2 ADP (R00127, EC 2.7.4.3). Catalysed by adenylate kinase: AWN88_00260, AWN88_14775.
* IMP <=> 1-(5'-Phosphoribosyl)-5-formamido-4-imidazolecarboxamide. IMP + H2O <=> 1-(5'-Phosphoribosyl)-5-formamido-4-imidazolecarboxamide (R01127, EC 3.5.4.10). Catalysed by phosphoribosylaminoimidazolecarboxamide formyltransferase / IMP cyclohydrolase: purH (AWN88_18970).
* IMP <=> Xanthosine 5'-phosphate. IMP + NAD+ + H2O <=> Xanthosine 5'-phosphate + NADH + H+ (R01130, EC 1.1.1.205). Catalysed by IMP dehydrogenase: AWN88_22750.
* Xanthosine 5'-phosphate <=> Xanthine. Xanthosine 5'-phosphate + Diphosphate <=> Xanthine + 5-Phospho-alpha-D-ribose 1-diphosphate (R02142, EC 2.4.2.22, 2.4.2.8). Catalysed by hypoxanthine phosphoribosyltransferase: AWN88_08450; xanthine phosphoribosyltransferase: AWN88_13590.
* Xanthosine 5'-phosphate <=> Xanthosine. Xanthosine 5'-phosphate + H2O <=> Xanthosine + Orthophosphate (R02719, EC 3.1.3.5). Catalysed by 5'/3'-nucleotidase: AWN88_13470; 5'-nucleotidase / UDP-sugar diphosphatase: AWN88_07895.
* Xanthosine <=> Xanthine. Xanthosine + Orthophosphate <=> Xanthine + alpha-D-Ribose 1-phosphate (R02297, EC 2.4.2.1). Catalysed by purine-nucleoside phosphorylase: AWN88_20265.
* L-Asparagine <=> L-Aspartate. L-Asparagine + H2O <=> L-Aspartate + Ammonia (R00485, EC 3.5.1.1). Catalysed by L-asparaginase: AWN88_07790; L-asparaginase / beta-aspartyl-peptidase: AWN88_03835.
* Sulfate <=> Adenylyl sulfate. ATP + Sulfate <=> Diphosphate + Adenylyl sulfate (R00529, EC 2.7.7.4). Catalysed by sulfate adenylyltransferase subunit 1: AWN88_23705; sulfate adenylyltransferase subunit 2: AWN88_23710.
* N-Acetylornithine <=> L-Ornithine. N-Acetylornithine + H2O <=> Acetate + L-Ornithine (R00669, EC 3.5.1.16). Catalysed by acetylornithine deacetylase: AWN88_04010.
* Ethanol <=> Acetaldehyde. Ethanol + NADP+ <=> Acetaldehyde + NADPH + H+ (R00746, EC 1.1.1.2). Catalysed by alcohol dehydrogenase (NADP+): AWN88_12840, AWN88_15150.
* Ethanol <=> Acetaldehyde. Ethanol + NAD+ <=> Acetaldehyde + NADH + H+ (R00754, EC 1.1.1.1). Catalysed by S-(hydroxymethyl)glutathione dehydrogenase / alcohol dehydrogenase: AWN88_13330; alcohol dehydrogenase, propanol-preferring: AWN88_22760.
* 5-Phosphoribosylamine <=> 5-Phospho-alpha-D-ribose 1-diphosphate. 5-Phosphoribosylamine + Diphosphate + L-Glutamate <=> L-Glutamine + 5-Phospho-alpha-D-ribose 1-diphosphate + H2O (R01072, EC 2.4.2.14). Catalysed by amidophosphoribosyltransferase: AWN88_24960.
* L-Leucine <=> 4-Methyl-2-oxopentanoate. L-Leucine + 2-Oxoglutarate <=> 4-Methyl-2-oxopentanoate + L-Glutamate (R01090, EC 2.6.1.42). Catalysed by branched-chain amino acid aminotransferase: AWN88_00735, AWN88_23975.
* Butanoyl-CoA <=> Crotonoyl-CoA. Butanoyl-CoA + FAD <=> FADH2 + Crotonoyl-CoA (R01175, EC 1.3.8.1, 1.3.8.7). Catalysed by butyryl-CoA dehydrogenase: AWN88_09010; acyl-CoA dehydrogenase: AWN88_00515, AWN88_17750.
* alpha-D-Glucose <=> beta-D-Glucose (R01602, EC 5.1.3.3). Catalysed by aldose 1-epimerase: AWN88_02120, AWN88_05435, AWN88_18465.
* beta-D-Glucose <=> beta-D-Glucose 6-phosphate. ATP + beta-D-Glucose <=> ADP + beta-D-Glucose 6-phosphate (R01600, EC 2.7.1.2). Catalysed by glucokinase: AWN88_20515.
* Apo-[acyl-carrier protein] <=> Acyl-carrier protein. CoA + Apo-[acyl-carrier protein] <=> Adenosine 3',5'-bisphosphate + Acyl-carrier protein (R01625, EC 2.7.8.7). Catalysed by holo-[acyl-carrier protein] synthase: AWN88_24755; enterobactin synthetase component D / holo-[acyl-carrier protein] synthase: AWN88_02800, AWN88_09685.
* alpha-D-Glucose <=> alpha-D-Glucose 6-phosphate. ATP + alpha-D-Glucose <=> ADP + alpha-D-Glucose 6-phosphate (R01786, EC 2.7.1.2). Catalysed by glucokinase: AWN88_20515.
* (S)-3-Hydroxybutanoyl-CoA <=> Acetoacetyl-CoA. (S)-3-Hydroxybutanoyl-CoA + NAD+ <=> Acetoacetyl-CoA + NADH + H+ (R01975, EC 1.1.1.35). Catalysed by 3-hydroxyacyl-CoA dehydrogenase / enoyl-CoA hydratase / 3-hydroxybutyryl-CoA epimerase: AWN88_21880.
* N-Acetylornithine <=> N-Acetyl-L-glutamate 5-semialdehyde. N-Acetylornithine + 2-Oxoglutarate <=> N-Acetyl-L-glutamate 5-semialdehyde + L-Glutamate (R02283, EC 2.6.1.11). Catalysed by acetylornithine/N-succinyldiaminopimelate aminotransferase: AWN88_21715.
* Prunasin <=> Mandelonitrile. Prunasin + H2O <=> Mandelonitrile + D-Glucose (R02558, EC 3.2.1.21). Catalysed by beta-glucosidase: AWN88_10085.
* (R,R)-Butane-2,3-diol <=> (R)-Acetoin. (R,R)-Butane-2,3-diol + NAD+ <=> (R)-Acetoin + NADH + H+ (R02946, EC 1.1.1.4). Catalysed by (R,R)-butanediol dehydrogenase / meso-butanediol dehydrogenase / diacetyl reductase: AWN88_07280.
* Prunasin <=> Amygdalin. Prunasin + D-Glucose <=> Amygdalin + H2O (R02985, EC 3.2.1.21). Catalysed by beta-glucosidase: AWN88_10085.
* (S)-3-Hydroxybutanoyl-CoA <=> Crotonoyl-CoA. (S)-3-Hydroxybutanoyl-CoA <=> Crotonoyl-CoA + H2O (R03026, EC 4.2.1.17). Catalysed by enoyl-CoA hydratase: AWN88_21160; 3-hydroxyacyl-CoA dehydrogenase / enoyl-CoA hydratase / 3-hydroxybutyryl-CoA epimerase: AWN88_21880.
* (S)-2-Methylbutanoyl-CoA <=> 2-Methylbut-2-enoyl-CoA. (S)-2-Methylbutanoyl-CoA + Acceptor <=> 2-Methylbut-2-enoyl-CoA + Reduced acceptor (R03172, EC 1.3.8.1, 1.3.8.7). Catalysed by butyryl-CoA dehydrogenase: AWN88_09010; acyl-CoA dehydrogenase: AWN88_00515, AWN88_17750.
* Links (S)-2-Methylbutanoyl-CoA and CoA. (S)-2-Methylbutanoyl-CoA + Enzyme N6-(dihydrolipoyl)lysine <=> CoA + [Dihydrolipoyllysine-residue (2-methylpropanoyl)transferase] S-(2-methylbutanoyl)dihydrolipoyllysine (R03174, EC 2.3.1.168). Catalysed by 2-oxoisovalerate dehydrogenase E2 component (dihydrolipoyl transacylase): AWN88_09025.
* 5-Phosphoribosylamine <=> 5'-Phosphoribosylglycinamide. ATP + 5-Phosphoribosylamine + Glycine <=> ADP + Orthophosphate + 5'-Phosphoribosylglycinamide (R04144, EC 6.3.4.13). Catalysed by phosphoribosylamine---glycine ligase: AWN88_22865.
* 5'-Phosphoribosylglycinamide <=> 5'-Phosphoribosyl-N-formylglycinamide. 10-Formyltetrahydrofolate + 5'-Phosphoribosylglycinamide <=> Tetrahydrofolate + 5'-Phosphoribosyl-N-formylglycinamide (R04325, EC 2.1.2.2). Catalysed by phosphoribosylglycinamide formyltransferase 1: AWN88_25275.
* 5'-Phosphoribosyl-N-formylglycinamide <=> 2-(Formamido)-N1-(5'-phosphoribosyl)acetamidine. ATP + 5'-Phosphoribosyl-N-formylglycinamide + L-Glutamine + H2O <=> ADP + Orthophosphate + 2-(Formamido)-N1-(5'-phosphoribosyl)acetamidine + L-Glutamate (R04463, EC 6.3.5.3). Catalysed by phosphoribosylformylglycinamidine synthase subunit PurS: AWN88_14445; phosphoribosylformylglycinamidine synthase subunit PurQ / glutaminase: AWN88_14450; phosphoribosylformylglycinamidine synthase subunit PurL: AWN88_14475.
* 2-(Formamido)-N1-(5'-phosphoribosyl)acetamidine <=> Aminoimidazole ribotide. ATP + 2-(Formamido)-N1-(5'-phosphoribosyl)acetamidine <=> ADP + Orthophosphate + Aminoimidazole ribotide (R04208, EC 6.3.3.1). Catalysed by phosphoribosylformylglycinamidine cyclo-ligase: AWN88_25280.
* Aminoimidazole ribotide <=> 5-Carboxyamino-1-(5-phospho-D-ribosyl)imidazole. ATP + Aminoimidazole ribotide + HCO3- <=> ADP + Orthophosphate + 5-Carboxyamino-1-(5-phospho-D-ribosyl)imidazole (R07404, EC 6.3.4.18). Catalysed by 5-(carboxyamino)imidazole ribonucleotide synthase: AWN88_07970.
* 5-Carboxyamino-1-(5-phospho-D-ribosyl)imidazole <=> 1-(5-Phospho-D-ribosyl)-5-amino-4-imidazolecarboxylate (R07405, EC 5.4.99.18). Catalysed by 5-(carboxyamino)imidazole ribonucleotide mutase: purE (AWN88_07975).
* 1-(5-Phospho-D-ribosyl)-5-amino-4-imidazolecarboxylate <=> 1-(5'-Phosphoribosyl)-5-amino-4-(N-succinocarboxamide)-imidazole. ATP + 1-(5-Phospho-D-ribosyl)-5-amino-4-imidazolecarboxylate + L-Aspartate <=> ADP + Orthophosphate + 1-(5'-Phosphoribosyl)-5-amino-4-(N-succinocarboxamide)-imidazole (R04591, EC 6.3.2.6). Catalysed by phosphoribosylaminoimidazole-succinocarboxamide synthase: AWN88_14440, AWN88_17640.
* 1-(5'-Phosphoribosyl)-5-amino-4-(N-succinocarboxamide)-imidazole <=> 1-(5'-Phosphoribosyl)-5-amino-4-imidazolecarboxamide. 1-(5'-Phosphoribosyl)-5-amino-4-(N-succinocarboxamide)-imidazole <=> Fumarate + 1-(5'-Phosphoribosyl)-5-amino-4-imidazolecarboxamide (R04559, EC 4.3.2.2). Catalysed by adenylosuccinate lyase: AWN88_14430.
* 1-(5'-Phosphoribosyl)-5-amino-4-imidazolecarboxamide <=> 1-(5'-Phosphoribosyl)-5-formamido-4-imidazolecarboxamide. 10-Formyltetrahydrofolate + 1-(5'-Phosphoribosyl)-5-amino-4-imidazolecarboxamide <=> Tetrahydrofolate + 1-(5'-Phosphoribosyl)-5-formamido-4-imidazolecarboxamide (R04560, EC 2.1.2.3). Catalysed by phosphoribosylaminoimidazolecarboxamide formyltransferase / IMP cyclohydrolase: purH.
* (2S,3S)-3-Hydroxy-2-methylbutanoyl-CoA <=> 2-Methylacetoacetyl-CoA. (2S,3S)-3-Hydroxy-2-methylbutanoyl-CoA + NAD+ <=> 2-Methylacetoacetyl-CoA + NADH + H+ (R04203, EC 1.1.1.35). Catalysed by 3-hydroxyacyl-CoA dehydrogenase / enoyl-CoA hydratase / 3-hydroxybutyryl-CoA epimerase: AWN88_21880.
* (2S,3S)-3-Hydroxy-2-methylbutanoyl-CoA <=> 2-Methylbut-2-enoyl-CoA. (2S,3S)-3-Hydroxy-2-methylbutanoyl-CoA <=> 2-Methylbut-2-enoyl-CoA + H2O (R04204, EC 4.2.1.17). Catalysed by enoyl-CoA hydratase: AWN88_21160; 3-hydroxyacyl-CoA dehydrogenase / enoyl-CoA hydratase / 3-hydroxybutyryl-CoA epimerase: AWN88_21880.
* 2-Octaprenyl-6-methoxy-1,4-benzoquinone <=> 2-Octaprenyl-3-methyl-6-methoxy-1,4-benzoquinone. 2-Octaprenyl-6-methoxy-1,4-benzoquinone + S-Adenosyl-L-methionine <=> 2-Octaprenyl-3-methyl-6-methoxy-1,4-benzoquinone + S-Adenosyl-L-homocysteine (R04990). Catalysed by demethylmenaquinone methyltransferase / 2-methoxy-6-polyprenyl-1,4-benzoquinol methylase: AWN88_21150.
* 2-Octaprenyl-3-methyl-5-hydroxy-6-methoxy-1,4-benzoquinone <=> Ubiquinone-8. 2-Octaprenyl-3-methyl-5-hydroxy-6-methoxy-1,4-benzoquinone + S-Adenosyl-L-methionine <=> Ubiquinone-8 + S-Adenosyl-L-homocysteine (R05614, EC 2.1.1.64). Catalysed by 2-polyprenyl-6-hydroxyphenyl methylase / 3-demethylubiquinone-9 3-methyltransferase: AWN88_08855.
* meso-2,3-Butanediol <=> (S)-Acetoin. meso-2,3-Butanediol + NAD+ <=> (S)-Acetoin + NADH + H+ (R10504, EC 1.1.1.-). Catalysed by (R,R)-butanediol dehydrogenase / meso-butanediol dehydrogenase / diacetyl reductase: AWN88_07280.
* Very-long-chain acyl-CoA <=> Very-long-chain alpha-carboxyacyl-CoA. ATP + Very-long-chain acyl-CoA + HCO3- <=> ADP + Orthophosphate + Very-long-chain alpha-carboxyacyl-CoA (R13256, EC 6.4.1.-). Catalysed by acetyl-CoA/propionyl-CoA/long-chain acyl-CoA carboxylase, biotin carboxylase, biotin carboxyl carrier protein: AWN88_06580.
* UDP-glucose <=> D-Glucose 1-phosphate. UTP + D-Glucose 1-phosphate <=> Diphosphate + UDP-glucose (R00289, EC 2.7.7.9). Catalysed by UTP--glucose-1-phosphate uridylyltransferase: AWN88_05590, AWN88_07860.
* D-Fructose <=> D-Fructose 6-phosphate. ATP + D-Fructose <=> ADP + D-Fructose 6-phosphate (R00760, EC 2.7.1.4). Catalysed by fructokinase: AWN88_21545.
* Sucrose <=> D-Fructose. Sucrose + H2O <=> D-Fructose + D-Glucose (R00801, EC 3.2.1.20, 3.2.1.26). Catalysed by alpha-glucosidase: AWN88_16420, AWN88_22325; beta-fructofuranosidase: AWN88_24330.
* (S)-3-Methyl-2-oxopentanoic acid + Enzyme N6-(lipoyl)lysine <=> [Dihydrolipoyllysine-residue (2-methylpropanoyl)transferase] S-(2-methylbutanoyl)dihydrolipoyllysine + CO2 (R04225, EC 1.2.4.4). Catalysed by 2-oxoisovalerate dehydrogenase E1 component subunit alpha: AWN88_09015; 2-oxoisovalerate dehydrogenase E1 component subunit beta: AWN88_09020.
* Prephytoene diphosphate <=> all-trans-Phytoene + Diphosphate (R07270, EC 2.5.1.32). Catalysed by 15-cis-phytoene synthase: AWN88_12855.
* Enzyme N6-(dihydrolipoyl)lysine + NAD+ <=> Enzyme N6-(lipoyl)lysine + NADH + H+ (R07618, EC 1.8.1.4). Catalysed by dihydrolipoyl dehydrogenase: AWN88_12320, AWN88_18040.

[Other genes on the map]
* AWN88_23645: pyruvate, phosphate dikinase [K01006; EC 2.7.9.1]
* AWN88_25470: phosphate acyltransferase [K03621; EC 2.3.1.274]
* AWN88_04595: hypothetical protein [K24843]

[Modules complete in this genome]
* Valine/isoleucine biosynthesis, pyruvate => valine / 2-oxobutanoate => isoleucine (M00019)
* Cysteine biosynthesis, serine => cysteine (M00021)
* Shikimate pathway, phosphoenolpyruvate + erythrose-4P => chorismate (M00022)
* Tryptophan biosynthesis, chorismate => tryptophan (M00023)
* Histidine biosynthesis, PRPP => histidine (M00026)
* Glyoxylate cycle (M00012)
* Threonine biosynthesis, aspartate => homoserine => threonine (M00018)
* Leucine biosynthesis, 2-oxoisovalerate => 2-oxoisocaproate (M00432)
* dTDP-L-Rha biosynthesis, Glc-1P => dTDP-L-Rha (M00793)
